1348662.3 (emmamglass/ProbioticsAndWomensHealth): Pantothenate and CoA biosynthesis
Organism: Corynebacterium argentoratense DSM 44202
12 reactions and 11 genes.
The model file names no subsystems; reactions are grouped by the subsystem or pathway that their identifiers have in BiGG, VMH, KEGG or MetaCyc, so a group may be only a fragment of its pathway.
Gene identifiers with a prefix, such as caz:CARG_01615, appear to be sequence matches in KEGG and can belong to other species.

reaction | equation | compartment | EC | gene rule | PMID
CoA:apo-[acyl-carrier-protein] pantetheinephosphotransferase | apo-ACP + CoA <-> Adenosine 3-5-bisphosphate + ACP | cytosol | 2.7.8.-, 2.7.8.7 | caz:CARG_01615 or acti:UA75_21480 | -
ATP:pantothenate 4'-phosphotransferase | Pantetheine + ATP <-> Phosphopantetheine + ADP + H+ | cytosol | 2.7.1.33, 2.7.1.34 | caz:CARG_03425 | -
Pantetheine-Phosphate Adenylyltransferase | Phosphopantetheine + ATP -> Dephospho-CoA + PPi | cytosol | 2.7.7.3 | caz:CARG_04215 | -
Dephospho-Coa Kinase | ATP + Dephospho-CoA -> ADP + CoA + H+ | cytosol | 2.7.1.24 | caz:CARG_04260 | -
ATP:pantothenate 4'-phosphotransferase | PAN + ATP <-> 4-phosphopantothenate + ADP + H+ | cytosol | 2.7.1.33 | caz:CARG_03425 | -
(R)-4'-Phosphopantothenate:L-Cysteine Ligase | 4-phosphopantothenate + CTP + L-Cysteine -> PPi + CMP + 2 H+ + (R)-4'-Phosphopantothenoyl-L-cysteine | cytosol | 6.3.2.5 | caz:CARG_05190 | -
ATP:pantothenate 4'-phosphotransferase | N-Pantothenoylcysteine + ATP <-> (R)-4'-Phosphopantothenoyl-L-cysteine + ADP + H+ | cytosol | 2.7.1.33 | caz:CARG_03425 | -
N-[(R)-4'-Phosphopantothenoyl]-L-cysteine carboxy-lyase | (R)-4'-Phosphopantothenoyl-L-cysteine + H+ -> CO2 + Phosphopantetheine | cytosol | 4.1.1.36 | caz:CARG_05190 | -
(R)-Pantoate:NADP+ 2-oxidoreductase | Pantoate + NADP <-> 2-Dehydropantoate + NADPH + H+ | cytosol | 1.1.1.169 | caz:CARG_07500 | -
Acetolactate Synthase | 2 Pyruvate + H+ -> CO2 + ALCTT | cytosol | 2.2.1.6 | caz:CARG_04025 or caz:CARG_04030 | -
2,3-Dihydroxy-3-Methylbutanoate:Nadp+ Oxidoreductase (Isomerizing) | ALCTT + NADPH + H+ <-> NADP + 2,3-Dihydroxy-isovalerate | cytosol | 1.1.1.86 | caz:CARG_04035 | -
2,3-Dihydroxy-3-methylbutanoate hydro-lyase | 2,3-Dihydroxy-isovalerate -> H2O + 3-Methyl-2-oxobutanoate | cytosol | 4.2.1.9 | caz:CARG_04005 | -

Genes: caz:CARG_04215, caz:CARG_04005, caz:CARG_04035, caz:CARG_01615, acti:UA75_21480, caz:CARG_04260, caz:CARG_03425, caz:CARG_07500, caz:CARG_04025, caz:CARG_04030, caz:CARG_05190